A KEGG organism pathway
Organism: Mycolicibacterium sediminis (Prokaryotes > Bacteria > Actinomycetota > Mycolicibacterium) (part 2 of 2)
Genes are placed on KEGG's reference pathway by orthology. The organism may not use every step.

[Reaction sequence 13]
(7) 6,7-Dimethyl-8-(D-ribityl)lumazine => Riboflavin. 2 6,7-Dimethyl-8-(D-ribityl)lumazine <=> Riboflavin + 5-Amino-6-(1-D-ribitylamino)uracil (R00066, EC 2.5.1.9). Catalysed by riboflavin synthase: ribE_1 (MSEDJ_37760).
(8) Riboflavin => FMN. ATP + Riboflavin <=> ADP + FMN (R00549, EC 2.7.1.26). Catalysed by riboflavin kinase / FMN adenylyltransferase: ribF (MSEDJ_35050).
(9) FMN => FAD. ATP + FMN <=> Diphosphate + FAD (R00161, EC 2.7.7.2). Catalysed by riboflavin kinase / FMN adenylyltransferase: ribF.

[Reaction sequence 14 (genes listed for only part of it)]
(1) Chorismate <=> Isochorismate. Reaction R01717. No gene is listed for this step.
(2) Isochorismate => 2-Succinyl-5-enolpyruvyl-6-hydroxy-3-cyclohexene-1-carboxylate. Isochorismate + 2-Oxoglutarate <=> 2-Succinyl-5-enolpyruvyl-6-hydroxy-3-cyclohexene-1-carboxylate + CO2 (R08165, EC 2.2.1.9). Catalysed by 2-succinyl-5-enolpyruvyl-6-hydroxy-3-cyclohexene-1-carboxylate synthase: menD (MSEDJ_21300).
(3) 2-Succinyl-5-enolpyruvyl-6-hydroxy-3-cyclohexene-1-carboxylate => (1R,6R)-6-Hydroxy-2-succinylcyclohexa-2,4-diene-1-carboxylate. Reaction R08166. No gene is listed for this step.
(4) (1R,6R)-6-Hydroxy-2-succinylcyclohexa-2,4-diene-1-carboxylate => 2-Succinylbenzoate. 2-Succinylbenzoate + H2O <=> (1R,6R)-6-Hydroxy-2-succinylcyclohexa-2,4-diene-1-carboxylate (R04031, EC 4.2.1.113). Catalysed by o-succinylbenzoate synthase: menC_1 (MSEDJ_21260), menC_2 (MSEDJ_43290).
(5) 2-Succinylbenzoate => 2-Succinylbenzoyl-CoA. ATP + 2-Succinylbenzoate + CoA <=> AMP + Diphosphate + 2-Succinylbenzoyl-CoA (R04030, EC 6.2.1.26). Catalysed by o-succinylbenzoate---CoA ligase: MSEDJ_21020.
(6) 2-Succinylbenzoyl-CoA => 1,4-Dihydroxy-2-naphthoyl-CoA. 2-Succinylbenzoyl-CoA <=> 1,4-Dihydroxy-2-naphthoyl-CoA + H2O (R07263, EC 4.1.3.36). Catalysed by naphthoate synthase: menB (MSEDJ_21140).
(7) 1,4-Dihydroxy-2-naphthoyl-CoA => 1,4-Dihydroxy-2-naphthoate. 1,4-Dihydroxy-2-naphthoyl-CoA + H2O <=> 1,4-Dihydroxy-2-naphthoate + CoA (R07262, EC 3.1.2.28). Catalysed by 1,4-dihydroxy-2-naphthoyl-CoA hydrolase: MSEDJ_41950.
(8) 1,4-Dihydroxy-2-naphthoate + all-trans-Polyprenyl diphosphate => Demethylmenaquinol. all-trans-Polyprenyl diphosphate + 1,4-Dihydroxy-2-naphthoate <=> Demethylmenaquinol + Diphosphate + CO2 (R10757, EC 2.5.1.74). Catalysed by 1,4-dihydroxy-2-naphthoate polyprenyltransferase: menA (MSEDJ_20630).
(9) Demethylmenaquinol => Menaquinol. Demethylmenaquinol + S-Adenosyl-L-methionine <=> Menaquinol + S-Adenosyl-L-homocysteine (R09736, EC 2.1.1.163). Catalysed by demethylmenaquinone methyltransferase / 2-methoxy-6-polyprenyl-1,4-benzoquinol methylase: menG (MSEDJ_21350).

[Reaction sequence 15]
(1) L-Glutamine => Carbamoyl phosphate. 2 ATP + L-Glutamine + HCO3- + H2O <=> 2 ADP + Orthophosphate + L-Glutamate + Carbamoyl phosphate (R00575, EC 6.3.5.5). Catalysed by carbamoyl-phosphate synthase large subunit: carB (MSEDJ_37510); carbamoyl-phosphate synthase small subunit: carA (MSEDJ_37500).
(2) Carbamoyl phosphate => N-Carbamoyl-L-aspartate. Carbamoyl phosphate + L-Aspartate <=> Orthophosphate + N-Carbamoyl-L-aspartate (R01397, EC 2.1.3.2). Catalysed by aspartate carbamoyltransferase catalytic subunit: pyrB (MSEDJ_37470).
(3) N-Carbamoyl-L-aspartate => (S)-Dihydroorotate. (S)-Dihydroorotate + H2O <=> N-Carbamoyl-L-aspartate (R01993, EC 3.5.2.3). Catalysed by dihydroorotase: pyrC (MSEDJ_37480).
(4) (S)-Dihydroorotate => Orotate. (S)-Dihydroorotate + Quinone <=> Orotate + Hydroquinone (R01868, EC 1.3.5.2). Catalysed by dihydroorotate dehydrogenase: pyrD (MSEDJ_45990).
(5) Orotate + 5-Phospho-alpha-D-ribose 1-diphosphate => Orotidine 5'-phosphate. Orotidine 5'-phosphate + Diphosphate <=> Orotate + 5-Phospho-alpha-D-ribose 1-diphosphate (R01870, EC 2.4.2.10). Catalysed by orotate phosphoribosyltransferase: pyrE (MSEDJ_07540).
(6) Orotidine 5'-phosphate => UMP. Orotidine 5'-phosphate <=> UMP + CO2 (R00965, EC 4.1.1.23). Catalysed by orotidine-5'-phosphate decarboxylase: pyrF (MSEDJ_37520).

[Reaction sequence 16 (genes listed for only part of it)]
(1) Sulfur-carrier protein => Adenylyl-[sulfur-carrier protein]. Reaction R07459. No gene is listed for this step.
(2) Adenylyl-[sulfur-carrier protein] => Thiocarboxy-[sulfur-carrier protein]. Reaction R07461. No gene is listed for this step.
(3) New starting compound: Glycine => Iminoglycine. Glycine + Oxygen <=> Iminoglycine + Hydrogen peroxide (R07463, EC 1.4.3.19). Catalysed by glycine oxidase: thiO (MSEDJ_18880).
(4) 1-Deoxy-D-xylulose 5-phosphate + Iminoglycine + Thiocarboxy-[sulfur-carrier protein] => 2-[(2R,5Z)-2-Carboxy-4-methylthiazol-5(2H)-ylidene]ethyl phosphate. 1-Deoxy-D-xylulose 5-phosphate + Iminoglycine + Thiocarboxy-[sulfur-carrier protein] <=> 2-[(2R,5Z)-2-Carboxy-4-methylthiazol-5(2H)-ylidene]ethyl phosphate + Sulfur-carrier protein + 2 H2O (R10247, EC 2.8.1.10). Catalysed by thiazole synthase: thiG (MSEDJ_18900).
(5) 2-[(2R,5Z)-2-Carboxy-4-methylthiazol-5(2H)-ylidene]ethyl phosphate => 2-(2-Carboxy-4-methylthiazol-5-yl)ethyl phosphate. Reaction R09977. No gene is listed for this step.
(6) New starting compound: Aminoimidazole ribotide => 4-Amino-2-methyl-5-(phosphooxymethyl)pyrimidine. Aminoimidazole ribotide + S-Adenosyl-L-methionine <=> 4-Amino-2-methyl-5-(phosphooxymethyl)pyrimidine + 5'-Deoxyadenosine + L-Methionine + Formate + CO (R03472, EC 4.1.99.17). Catalysed by phosphomethylpyrimidine synthase: thiC (MSEDJ_19140).
(7) 4-Amino-2-methyl-5-(phosphooxymethyl)pyrimidine => 4-Amino-5-hydroxymethyl-2-methylpyrimidine diphosphate. ATP + 4-Amino-2-methyl-5-(phosphooxymethyl)pyrimidine <=> ADP + 4-Amino-5-hydroxymethyl-2-methylpyrimidine diphosphate (R04509, EC 2.7.4.7). Catalysed by hydroxymethylpyrimidine/phosphomethylpyrimidine kinase: thiD (MSEDJ_19130).
(8) 4-Amino-5-hydroxymethyl-2-methylpyrimidine diphosphate + 2-(2-Carboxy-4-methylthiazol-5-yl)ethyl phosphate => Thiamin monophosphate. 4-Amino-5-hydroxymethyl-2-methylpyrimidine diphosphate + 2-(2-Carboxy-4-methylthiazol-5-yl)ethyl phosphate <=> Thiamin monophosphate + Diphosphate + CO2 (R10712, EC 2.5.1.3). Catalysed by thiamine-phosphate pyrophosphorylase: thiE (MSEDJ_18870).
(9) Thiamin monophosphate => Thiamin diphosphate. ATP + Thiamin monophosphate <=> ADP + Thiamin diphosphate (R00617, EC 2.7.4.16). Catalysed by thiamine-monophosphate kinase: thiL (MSEDJ_33530).

[Reaction sequence 17 (genes listed for only part of it)]
(1) L-Valine <=> 3-Methyl-2-oxobutanoic acid. L-Valine + 2-Oxoglutarate <=> 3-Methyl-2-oxobutanoic acid + L-Glutamate (R01214, EC 2.6.1.42). Catalysed by branched-chain amino acid aminotransferase: MSEDJ_17050, ilvE (MSEDJ_46770).
(2) 3-Methyl-2-oxobutanoic acid => 2-Dehydropantoate. 5,10-Methylenetetrahydrofolate + 3-Methyl-2-oxobutanoic acid + H2O <=> Tetrahydrofolate + 2-Dehydropantoate (R01226, EC 2.1.2.11). Catalysed by 3-methyl-2-oxobutanoate hydroxymethyltransferase: panB (MSEDJ_46990).
(3) 2-Dehydropantoate => (R)-Pantoate. (R)-Pantoate + NADP+ <=> 2-Dehydropantoate + NADPH + H+ (R02472, EC 1.1.1.169). Catalysed by 2-dehydropantoate 2-reductase: MSEDJ_37140.
(4) New starting compound: L-Aspartate => beta-Alanine. Reaction R00489. No gene is listed for this step.
(5) (R)-Pantoate + beta-Alanine => Pantothenate. ATP + (R)-Pantoate + beta-Alanine <=> AMP + Diphosphate + Pantothenate (R02473, EC 6.3.2.1). Catalysed by pantoate--beta-alanine ligase: panC (MSEDJ_02960).

[Reaction sequence 18 (genes listed for only part of it)]
(1) GTP => (8S)-3',8-Cyclo-7,8-dihydroguanosine 5'-triphosphate. GTP + S-Adenosyl-L-methionine + Reduced acceptor <=> (8S)-3',8-Cyclo-7,8-dihydroguanosine 5'-triphosphate + 5'-Deoxyadenosine + L-Methionine + Acceptor (R09394, EC 4.1.99.22). Catalysed by GTP 3',8-cyclase: moaA (MSEDJ_60090).
(2) (8S)-3',8-Cyclo-7,8-dihydroguanosine 5'-triphosphate => Precursor Z. (8S)-3',8-Cyclo-7,8-dihydroguanosine 5'-triphosphate + H2O <=> Precursor Z + Diphosphate (R11372, EC 4.6.1.17). Catalysed by cyclic pyranopterin monophosphate synthase: moaC (MSEDJ_60140).
(3) Precursor Z => Molybdopterin. Precursor Z + 2 Thiocarboxy-[sulfur-carrier protein] <=> Molybdopterin + 2 Sulfur-carrier protein (R09395, EC 2.8.1.12). Catalysed by molybdopterin synthase catalytic subunit: moaE (MSEDJ_60120).
(4) Molybdopterin => Adenylated molybdopterin. Reaction R09726. No gene is listed for this step.
(5) Adenylated molybdopterin => Molybdoenzyme molybdenum cofactor. Adenylated molybdopterin + Molybdate <=> Molybdoenzyme molybdenum cofactor + AMP + H2O (R09735, EC 2.10.1.1). Catalysed by molybdopterin molybdotransferase: MSEDJ_19490, MSEDJ_58100.

[Reaction sequence 19 (genes listed for only part of it)]
(1) Tetrahydrofolate => 5,10-Methylenetetrahydrofolate. 5,10-Methylenetetrahydrofolate + Glycine + H2O <=> Tetrahydrofolate + L-Serine (R00945, EC 2.1.2.1). Catalysed by glycine hydroxymethyltransferase: glyA (MSEDJ_55120).
(2) 5,10-Methylenetetrahydrofolate <=> 5,10-Methenyltetrahydrofolate. 5,10-Methylenetetrahydrofolate + NADP+ <=> 5,10-Methenyltetrahydrofolate + NADPH (R01220, EC 1.5.1.5). Catalysed by methylenetetrahydrofolate dehydrogenase (NADP+) / methenyltetrahydrofolate cyclohydrolase: folD (MSEDJ_25480).
(3) 5,10-Methenyltetrahydrofolate <=> 10-Formyltetrahydrofolate. 5,10-Methenyltetrahydrofolate + H2O <=> 10-Formyltetrahydrofolate + H+ (R01655, EC 3.5.4.9). Catalysed by methylenetetrahydrofolate dehydrogenase (NADP+) / methenyltetrahydrofolate cyclohydrolase: folD.
(4) 10-Formyltetrahydrofolate => Tetrahydrofolate. Reaction R00943. No gene is listed for this step.

[Further reactions]
Cobalt-sirohydrochlorin => Cobalt-factor III. Cobalt-sirohydrochlorin + S-Adenosyl-L-methionine <=> Cobalt-factor III + S-Adenosyl-L-homocysteine (R05808, EC 2.1.1.151). Catalysed by precorrin-2 C20-methyltransferase / precorrin-3B C17-methyltransferase: MSEDJ_45390.
Cobalt-precorrin 4 => Cobalt-precorrin 5A. Cobalt-precorrin 4 + S-Adenosyl-L-methionine <=> Cobalt-precorrin 5A + S-Adenosyl-L-homocysteine (R05810, EC 2.1.1.271). Catalysed by precorrin-4/cobalt-precorrin-4 C11-methyltransferase: cobM.
Cobalt-precorrin 6 => Cobalt-dihydro-precorrin 6. Cobalt-precorrin 6 + NADH + H+ <=> Cobalt-dihydro-precorrin 6 + NAD+ (R05812, EC 1.3.1.106). Catalysed by precorrin-6A/cobalt-precorrin-6A reductase: cobK.
Cobalt-dihydro-precorrin 6 => Cobalt-precorrin 7. Cobalt-dihydro-precorrin 6 + S-Adenosyl-L-methionine <=> Cobalt-precorrin 7 + S-Adenosyl-L-homocysteine + CO2 (R07774, EC 2.1.1.196). Catalysed by precorrin-6B C5,15-methyltransferase / cobalt-precorrin-6B C5,C15-methyltransferase: cobL.
Cobalt-precorrin 7 => Cobalt-precorrin 8. Cobalt-precorrin 7 + S-Adenosyl-L-methionine <=> Cobalt-precorrin 8 + S-Adenosyl-L-homocysteine (R07775, EC 2.1.1.289). Catalysed by precorrin-6B C5,15-methyltransferase / cobalt-precorrin-6B C5,C15-methyltransferase: cobL.
Cobalt-precorrin 8 <=> Cobyrinate (R05814, EC 5.4.99.60). Catalysed by precorrin-8X/cobalt-precorrin-8 methylmutase: cobH.
Cobyrinate => Cob(II)yrinate a,c diamide. Cobyrinate + 2 L-Glutamine + 2 ATP + 2 H2O <=> Cob(II)yrinate a,c diamide + 2 L-Glutamate + 2 ADP + 2 Orthophosphate (R05815, EC 6.3.5.11). Catalysed by cobyrinic acid a,c-diamide synthase: cobB_1.
Malonyl-[acp] methyl ester => 3-Ketoglutaryl-[acp] methyl ester. Malonyl-[acp] methyl ester + Malonyl-[acyl-carrier protein] <=> 3-Ketoglutaryl-[acp] methyl ester + CO2 + Acyl-carrier protein (R10115, EC 2.3.1.179). Catalysed by 3-oxoacyl-[acyl-carrier-protein] synthase II: fabF (MSEDJ_13470).
3-Ketoglutaryl-[acp] methyl ester => 3-Hydroxyglutaryl-[acp] methyl ester. 3-Ketoglutaryl-[acp] methyl ester + NADPH + H+ <=> 3-Hydroxyglutaryl-[acp] methyl ester + NADP+ (R10116, EC 1.1.1.100). Catalysed by 3-oxoacyl-[acyl-carrier protein] reductase: MSEDJ_05450, MSEDJ_10130, MSEDJ_14120, MSEDJ_15950, fabG4 (MSEDJ_16250), MSEDJ_25850, MSEDJ_29920, fabG_3 (MSEDJ_30370), fabG_4 (MSEDJ_31890), fabG_6 (MSEDJ_44300), MSEDJ_50840.
Glutaryl-[acp] methyl ester => 3-Ketopimeloyl-[acp] methyl ester. Glutaryl-[acp] methyl ester + Malonyl-[acyl-carrier protein] <=> 3-Ketopimeloyl-[acp] methyl ester + CO2 + Acyl-carrier protein (R10119, EC 2.3.1.179). Catalysed by 3-oxoacyl-[acyl-carrier-protein] synthase II: fabF.
3-Ketopimeloyl-[acp] methyl ester => 3-Hydroxypimeloyl-[acp] methyl ester. 3-Ketopimeloyl-[acp] methyl ester + NADPH + H+ <=> 3-Hydroxypimeloyl-[acp] methyl ester + NADP+ (R10120, EC 1.1.1.100). Catalysed by 3-oxoacyl-[acyl-carrier protein] reductase: MSEDJ_05450, MSEDJ_10130, MSEDJ_14120, MSEDJ_15950, fabG4, MSEDJ_25850, MSEDJ_29920, fabG_3, fabG_4, fabG_6, MSEDJ_50840.
4-Hydroxy-3-polyprenylbenzoate => 2-Polyprenylphenol. 2-Polyprenylphenol + CO2 <=> 4-Hydroxy-3-polyprenylbenzoate (R04985, EC 4.1.1.98). Catalysed by 4-hydroxy-3-polyprenylbenzoate decarboxylase: MSEDJ_39600; flavin prenyltransferase: MSEDJ_11690, ubiX (MSEDJ_39580).
2-Methoxy-6-all-trans-polyprenyl-1,4-benzoquinol => 5-Methoxy-2-methyl-3-(all-trans-polyprenyl)benzene-1,4-diol. S-Adenosyl-L-methionine + 2-Methoxy-6-all-trans-polyprenyl-1,4-benzoquinol <=> S-Adenosyl-L-homocysteine + 5-Methoxy-2-methyl-3-(all-trans-polyprenyl)benzene-1,4-diol (R09737, EC 2.1.1.201). Catalysed by demethylmenaquinone methyltransferase / 2-methoxy-6-polyprenyl-1,4-benzoquinol methylase: menG.
D-Fructose 6-phosphate => D-Mannose 6-phosphate. D-Mannose 6-phosphate <=> D-Fructose 6-phosphate (R00772, EC 5.3.1.8). Catalysed by mannose-6-phosphate isomerase: manA (MSEDJ_27430).
D-Mannose 1-phosphate => GDP-mannose. GTP + D-Mannose 1-phosphate <=> Diphosphate + GDP-mannose (R00885, EC 2.7.7.13). Catalysed by mannose-1-phosphate guanylyltransferase: MSEDJ_27340.
D-Glucose 1-phosphate => UDP-glucose. UTP + D-Glucose 1-phosphate <=> Diphosphate + UDP-glucose (R00289, EC 2.7.7.9). Catalysed by UTP--glucose-1-phosphate uridylyltransferase: galU (MSEDJ_58110).
UDP-glucose => UDP-glucuronate. UDP-glucose + H2O + 2 NAD+ <=> UDP-glucuronate + 2 NADH + 2 H+ (R00286, EC 1.1.1.22). Catalysed by UDPglucose 6-dehydrogenase: MSEDJ_17820.
2-Oxo-3-hydroxy-4-phosphobutanoate <=> O-Phospho-4-hydroxy-L-threonine. O-Phospho-4-hydroxy-L-threonine + 2-Oxoglutarate <=> 2-Oxo-3-hydroxy-4-phosphobutanoate + L-Glutamate (R05085, EC 2.6.1.52). Catalysed by phosphoserine aminotransferase: serC (MSEDJ_59950).
Pyridoxine phosphate => Pyridoxal phosphate. Pyridoxine phosphate + Oxygen <=> Hydrogen peroxide + Pyridoxal phosphate (R00278, EC 1.4.3.5). Catalysed by pyridoxamine 5'-phosphate oxidase: pdxH (MSEDJ_59830).
Thiamin monophosphate => Thiamine. Thiamin monophosphate + H2O <=> Thiamine + Orthophosphate (R02135, EC 3.1.3.1). Catalysed by alkaline phosphatase: phoA.
(2S)-2-Phospholactate => (2S)-Lactyl-2-diphospho-5'-guanosine. (2S)-2-Phospholactate + GTP <=> (2S)-Lactyl-2-diphospho-5'-guanosine + Diphosphate (R09397, EC 2.7.7.68). Catalysed by 2-phospho-L-lactate/phosphoenolpyruvate guanylyltransferase: cofC (MSEDJ_33470).
(2S)-Lactyl-2-diphospho-5'-guanosine + 7,8-Didemethyl-8-hydroxy-5-deazariboflavin => Coenzyme F420-0. 7,8-Didemethyl-8-hydroxy-5-deazariboflavin + (2S)-Lactyl-2-diphospho-5'-guanosine <=> Coenzyme F420-0 + GMP (R09398, EC 2.7.8.28). Catalysed by LPPG:FO 2-phospho-L-lactate transferase: cofD (MSEDJ_27370).
3-Aminopropanal => beta-Alanine. 3-Aminopropanal + NAD+ + H2O <=> beta-Alanine + NADH + H+ (R00904, EC 1.2.1.3). Catalysed by aldehyde dehydrogenase (NAD+): MSEDJ_01130, MSEDJ_12400, MSEDJ_13960, MSEDJ_16030, MSEDJ_22740, MSEDJ_26840, MSEDJ_34410, MSEDJ_50350.
8-Amino-7-(carboxyamino)nonanoate => Dethiobiotin. 8-Amino-7-(carboxyamino)nonanoate + ATP <=> Dethiobiotin + ADP + Orthophosphate (R12934, EC 6.3.3.3). Catalysed by dethiobiotin synthetase: bioD.
L-Glutamate => gamma-L-Glutamyl-L-cysteine. ATP + L-Glutamate + L-Cysteine <=> ADP + Orthophosphate + gamma-L-Glutamyl-L-cysteine (R00894, EC 6.3.2.2). Catalysed by glutamate---cysteine ligase: egtA (MSEDJ_04780).
D-Ribose 5-phosphate + D-Glyceraldehyde 3-phosphate + L-Glutamine => Pyridoxal phosphate. D-Ribose 5-phosphate + D-Glyceraldehyde 3-phosphate + L-Glutamine <=> Pyridoxal phosphate + L-Glutamate + 3 H2O + Orthophosphate (R10089, EC 4.3.3.6). Catalysed by pyridoxal 5'-phosphate synthase pdxS subunit: pdxS_1 (MSEDJ_15460), pdxS_2 (MSEDJ_36630); pyridoxal 5'-phosphate synthase pdxT subunit: pdxT (MSEDJ_36650).
Chorismate => 4-Amino-4-deoxychorismate. Chorismate + L-Glutamine <=> 4-Amino-4-deoxychorismate + L-Glutamate (R01716, EC 2.6.1.85). Catalysed by para-aminobenzoate synthetase component II: MSEDJ_13090; para-aminobenzoate synthetase component I: pabB (MSEDJ_57430).
4-Amino-4-deoxychorismate => 4-Aminobenzoate. 4-Amino-4-deoxychorismate <=> 4-Aminobenzoate + Pyruvate (R05553, EC 4.1.3.38). Catalysed by 4-amino-4-deoxychorismate lyase: MSEDJ_00610.
Heme => Heme O. Heme + H2O + trans,trans-Farnesyl diphosphate <=> Heme O + Diphosphate (R07411, EC 2.5.1.141). Catalysed by heme o synthase: ctaB (MSEDJ_38070).
Heme O => Heme A. Heme O + H2O + 2 Acceptor <=> Heme A + 2 Reduced acceptor (R07412, EC 1.17.99.9). Catalysed by heme a synthase: MSEDJ_38110.
GTP => 7,8-Dihydroneopterin 3'-triphosphate. GTP + H2O <=> 7,8-Dihydroneopterin 3'-triphosphate + Formate (R00424, EC 3.5.4.16). Catalysed by GTP cyclohydrolase IA: folE.
4-Methyl-5-(2-phosphooxyethyl)thiazole + 4-Amino-5-hydroxymethyl-2-methylpyrimidine diphosphate => Thiamin monophosphate. 4-Amino-5-hydroxymethyl-2-methylpyrimidine diphosphate + 4-Methyl-5-(2-phosphooxyethyl)thiazole <=> Diphosphate + Thiamin monophosphate (R03223, EC 2.5.1.3). Catalysed by thiamine-phosphate pyrophosphorylase: thiE.
NAD+ => NADP+. ATP + NAD+ <=> ADP + NADP+ (R00104, EC 2.7.1.23). Catalysed by NAD+ kinase: ppnK (MSEDJ_40150).
Dihydrofolate <=> Folate. Dihydrofolate + NAD+ <=> Folate + NADH + H+ (R02235, EC 1.5.1.3). Catalysed by dihydrofolate reductase: folA.
Folate => Tetrahydrofolate. Tetrahydrofolate + 2 NAD+ <=> Folate + 2 NADH + 2 H+ (R00937, EC 1.5.1.3). Catalysed by dihydrofolate reductase: folA.
Tetrahydrofolate <=> THF-L-glutamate. ATP + Tetrahydrofolate + L-Glutamate <=> ADP + Orthophosphate + THF-L-glutamate (R00942, EC 6.3.2.17). Catalysed by dihydrofolate synthase / folylpolyglutamate synthase: MSEDJ_48860.
Folate => Tetrahydrofolate. Tetrahydrofolate + 2 NADP+ <=> Folate + 2 NADPH + 2 H+ (R00940, EC 1.5.1.3). Catalysed by dihydrofolate reductase: folA.
Dihydrofolate <=> Folate. Dihydrofolate + NADP+ <=> Folate + NADPH + H+ (R02236, EC 1.5.1.3). Catalysed by dihydrofolate reductase: folA.
Thiamine => 5-(2-Hydroxyethyl)-4-methylthiazole + 4-Amino-5-hydroxymethyl-2-methylpyrimidine. Thiamine + H2O <=> 4-Amino-5-hydroxymethyl-2-methylpyrimidine + 5-(2-Hydroxyethyl)-4-methylthiazole + H+ (R02133, EC 3.5.99.2). Catalysed by thiaminase (transcriptional activator TenA): MSEDJ_43330.
4-Amino-5-hydroxymethyl-2-methylpyrimidine => 4-Amino-2-methyl-5-(phosphooxymethyl)pyrimidine. ATP + 4-Amino-5-hydroxymethyl-2-methylpyrimidine <=> ADP + 4-Amino-2-methyl-5-(phosphooxymethyl)pyrimidine (R03471, EC 2.7.1.49). Catalysed by hydroxymethylpyrimidine/phosphomethylpyrimidine kinase: thiD.
Enzyme N6-(dihydrolipoyl)lysine <=> Enzyme N6-(lipoyl)lysine. Enzyme N6-(dihydrolipoyl)lysine + NAD+ <=> Enzyme N6-(lipoyl)lysine + NADH + H+ (R07618, EC 1.8.1.4). Catalysed by dihydrolipoyl dehydrogenase: lpdA (MSEDJ_19840).
L-Methionine => S-Adenosyl-L-methionine. Orthophosphate + Diphosphate + S-Adenosyl-L-methionine <=> ATP + L-Methionine + H2O (R00177, EC 2.5.1.6). Catalysed by S-adenosylmethionine synthetase: metK (MSEDJ_37580).
Nicotinamide => Nicotinate. Nicotinamide + H2O <=> Nicotinate + Ammonia (R01268, EC 3.5.1.19). Catalysed by nicotinamidase/pyrazinamidase: MSEDJ_07390.
Nicotinate => Nicotinate D-ribonucleotide. Nicotinate D-ribonucleotide + Diphosphate + ADP + Orthophosphate <=> Nicotinate + 5-Phospho-alpha-D-ribose 1-diphosphate + ATP + H2O + H+ (R01724, EC 6.3.4.21). Catalysed by nicotinate phosphoribosyltransferase: pncB (MSEDJ_51730).
Cob(I)alamin => Cobamide coenzyme. ATP + Cob(I)alamin <=> Triphosphate + Cobamide coenzyme (R01492, EC 2.5.1.17). Catalysed by cob(I)alamin adenosyltransferase: MSEDJ_51940; cob(I)alamin adenosyltransferase: cobO.
L-Cysteine => [Enzyme]-S-sulfanylcysteine. [Enzyme]-cysteine + L-Cysteine <=> [Enzyme]-S-sulfanylcysteine + L-Alanine (R07460, EC 2.8.1.7). Catalysed by cysteine desulfurase: MSEDJ_32820.
Reduced FMN => Dimethylbenzimidazole. Reduced FMN + Oxygen <=> Dimethylbenzimidazole + D-Erythrose 4-phosphate + H2O (R09083, EC 1.13.11.79). Catalysed by 5,6-dimethylbenzimidazole synthase: bluB (MSEDJ_02680).
7,8-Dihydrobiopterin => Tetrahydrobiopterin. Tetrahydrobiopterin + NADP+ <=> 7,8-Dihydrobiopterin + NADPH + H+ (R11765, EC 1.5.1.3). Catalysed by dihydrofolate reductase: folA.
THF-polyglutamate <=> THF-polyglutamate. ATP + THF-polyglutamate(n) + L-Glutamate <=> ADP + Orthophosphate + THF-polyglutamate(n+1) (R04241, EC 6.3.2.17). Catalysed by dihydrofolate synthase / folylpolyglutamate synthase: MSEDJ_48860.

Name of this pathway: Biosynthesis of cofactors - Mycolicibacterium sediminis
KEGG pathway msei01240

[Modules complete in this genome]
Tetrahydrofolate biosynthesis, GTP => THF (M00126)
Adenine ribonucleotide biosynthesis, IMP => ADP,ATP (M00049)
Pyrimidine ribonucleotide biosynthesis, UMP => UDP/UTP,CDP/CTP (M00052)
NAD biosynthesis, aspartate => quinolinate => NAD (M00115)
Coenzyme A biosynthesis, pantothenate => CoA (M00120)
Cobalamin biosynthesis, cobyrinate a,c-diamide => cobalamin (M00122)
Biotin biosynthesis, pimeloyl-ACP/CoA => biotin (M00123)
Siroheme biosynthesis, glutamyl-tRNA => siroheme (M00846)
Lipoic acid biosynthesis, plants and bacteria, octanoyl-ACP => dihydrolipoyl-E2/H (M00881)
Heme biosynthesis, bacteria, glutamyl-tRNA => coproporphyrin III => heme (M00926)
Pyridoxal phosphate biosynthesis, R5P + glyceraldehyde-3P + glutamine => pyridoxal-P (M00916)
